One subsystem of AGORA2 Escherichia coli p0305293 8, a genome-scale metabolic model of Escherichia coli p0305293 8, version 2.01: 577 reactions and 107 genes.

- ATP + H2O => ADP + H+ + phosphate in the cytosol. Demand for ATP, Cytosolic, no gene assigned. MetaNetX MNXR892.
- => DNA replication in the cytosol. DNA replication, encoded by unknown gene and (ECP03052938_RS01255 or ECP03052938_RS24200 or ECP03052938_RS26245) and unknown gene and ECP03052938_RS05215 and unknown gene and ECP03052938_RS18955 and ECP03052938_RS15220 and ECP03052938_RS22255 and ECP03052938_RS09050 and ECP03052938_RS04475 and ECP03052938_RS07880 and ECP03052938_RS22840 and ECP03052938_RS22240 and ECP03052938_RS18910 and ECP03052938_RS23500 and ECP03052938_RS14395 and ECP03052938_RS19145 and unknown genes and ECP03052938_RS02530 and ECP03052938_RS22250.
- => Protein biosynthesis in the cytosol. Protein biosynthesis, encoded by unknown gene and ECP03052938_RS00160 and ECP03052938_RS21875 and ECP03052938_RS19960 and ECP03052938_RS00190 and ECP03052938_RS24930 and (ECP03052938_RS00275 or ECP03052938_RS26590 or ECP03052938_RS27950 or ECP03052938_RS26555) and ECP03052938_RS00145 and ECP03052938_RS02550 and ECP03052938_RS20270 and ECP03052938_RS24920 and ECP03052938_RS00180 and ECP03052938_RS11475 and ECP03052938_RS00220 and ECP03052938_RS00165 and ECP03052938_RS23795 and unknown gene and ECP03052938_RS13800 and ECP03052938_RS11470 and ECP03052938_RS07020 and ECP03052938_RS20485 and ECP03052938_RS19755 and ECP03052938_RS00155 and ECP03052938_RS12305 and (ECP03052938_RS03600 or ECP03052938_RS23505) and ECP03052938_RS00140 and (ECP03052938_RS17795 or ECP03052938_RS24550) and ECP03052938_RS07830 and ECP03052938_RS12365 and ECP03052938_RS04745 and unknown gene and ECP03052938_RS11500 and ECP03052938_RS00230 and ECP03052938_RS16605 and ECP03052938_RS11490 and ECP03052938_RS19655 and ECP03052938_RS16215 and ECP03052938_RS19140 and ECP03052938_RS20265 and ECP03052938_RS00195 and ECP03052938_RS23785 and ECP03052938_RS00225 and ECP03052938_RS19955 and ECP03052938_RS11485 and ECP03052938_RS15170 and ECP03052938_RS11075 and ECP03052938_RS00115 and ECP03052938_RS00125 and ECP03052938_RS00240 and ECP03052938_RS21880 and ECP03052938_RS22260 and ECP03052938_RS00150 and ECP03052938_RS00175 and ECP03052938_RS00185 and ECP03052938_RS06830 and ECP03052938_RS00120 and ECP03052938_RS16200 and (ECP03052938_RS03595 or ECP03052938_RS00215) and ECP03052938_RS00205 and ECP03052938_RS00135 and ECP03052938_RS00105 and ECP03052938_RS02455 and ECP03052938_RS15720 and ECP03052938_RS00170 and ECP03052938_RS19760 and ECP03052938_RS02700 and ECP03052938_RS05225 and unknown gene and ECP03052938_RS03420 and ECP03052938_RS00130 and ECP03052938_RS21470 and ECP03052938_RS24935 and ECP03052938_RS23790 and ECP03052938_RS02715 and ECP03052938_RS00110 and ECP03052938_RS21465 and ECP03052938_RS00200.
- => RNA transcription in the cytosol. RNA transcription, encoded by ECP03052938_RS16000 and ECP03052938_RS19095 and ECP03052938_RS00235 and ECP03052938_RS19150 and ECP03052938_RS23805 and unknown gene and ECP03052938_RS23800 and ECP03052938_RS14840 and unknown gene and ECP03052938_RS16205 and ECP03052938_RS22265 and ECP03052938_RS19675 and unknown gene.
Boundary reactions, cytosol, leaves the system: 4-Hydroxy-benzyl alcohol; 5-deoxyribose; 5-Methylthio-D-ribose; S-Adenosyl-4-methylthio-2-oxobutanoate; glycolaldehyde; Hydroquinone; Sodium; Biotin; 5-Deoxyadenosine; glycine betaine; KDO(2)-lipid IV(A) with laurate; [ThiS protein].
Boundary reactions, cytosol, both ways: 4,5-dihydroxy-2,3-pentanedione; Produced biomass; Peptidoglycan polymer (n-1 subunits); 5,6-Dimethylbenzimidazole; Sulfur; Thiocarboxy-[ThiS protein].
Boundary reactions, extracellular space, both ways: 1,5-Diaminopentane; 1-hydroxy S-ibuprofen; 1-hydroxy S-ibuprofen-glucuronide; 1-OH-midazolam-glucuronide; 1-OH-midazolam; 2-Dehydro-3-deoxy-D-gluconate; 2-Demethylmenaquinone 8; 2-hydroxy-atorvastatin-acid / ortho-hydroxy-atorvastatin acid; 2-hydroxy-atorvastatin-acyl-glucuronide; 2-hydroxy-atorvastatin-lactone / ortho-hydroxy-atorvastatin lactone; 2-hydroxy-atorvastatin-lactone-glucuronide; 2-hydroxy-S-ibuprofen; 2-hydroxy S-ibuprofen-glucuronide; 2-Hydroxyphenylacetate; 2-Oxobutanoate; 2-Hydroxycarbamazepine; 2-Hydroxy Carbamazepine Glucuronide; 2-Hydroxymetronidazole; 2-Hydroxymetronidazole Glucuronide; (3,4-dihydroxyphenyl)acetate; L-dopa; 3-hydroxy S-ibuprofen; 3-hydroxy S-ibuprofen-glucuronide; 3-Hydroxyphenylacetate; 3-methoxy-acetaminophen; 3-Hydroxycarbamazepine; 3-Hydroxy Carbamazepine Glucuronide; 3-Hydroxydesloratadine; 3-Hydroxydesloratadine Glucuronide; 3-Hydroxy N-Desethylamiodarone (3-Hydroxy_MDEA) (M8); 3-Hydroxy N-Desethylamiodarone Glucuronide (3-Hydroxy_MDEA_Glc) (M15); 3-Hydroxymorphinan; 3-Hydroxymorphinan O-Glucuronide; 4-Aminobutanoate; 4-Aminobenzoate; 4-Dehydroxytempol; 4-Dehydroxytempol 1-O-Glucuronide; 4-OH-midazolam-glucuronide; 4-Hydroxydiclofenac; 4-Hydroxydiclofenac Glucuronide; 4-Hydroxybenzyl Ketoprofen; 4-Hydroxybenzyl Ketoprofen Glucuronide; 4-Hydroxy Levamisole (M1); 4-Hydroxy Levamisole Glucuronide; 4-Hydroxymethamphetamine; 4-Hydroxymethamphetamine Glucuronide; 4-Hydroxypropanolol; 4-Hydroxypropranolol Glucuronide; 4-Hydroxytriazolam; 4-Hydroxy Triazolam Glucuronide; 4-Hydroxyvoriconazole; 4-Hydroxyvoriconazole Glucuronide; 4-OH-midazolam; 5-Aminosalicylic Acid (Mesalamine); 5-Fluorouracil; 5-Methyltetrahydrofolate; 5-Hydroxy-Sulfapyridine; 5-Hydroxy-Sulfapyridine-O-Glucuronide; 5-hydroxy-fluvastatin; 5-hydroxy-fluvastatin-glucuronide; 6-beta-OH-gliclazide; 6-beta-OH-gliclazide-glucuronide; 6-hydroxy-fluvastatin; 6-hydroxy-fluvastatin-glucuronide; 7-Aminoclonazepam; 7-beta-OH-gliclazide; 7-beta-OH-gliclazide-glucuronide; 7-Dehydrochenodeoxycholate; 3alpha,12alpha-Dihydroxy-7-oxo-5beta-cholanate; 7-hydroxy-Efavirenz; 7-hydroxy-Efavirenz Glucuronide; 8,14-Dihydroxyefavirenz; 8,14-Dihydroxyefavirenz Glucuronide; 8-hydroxy-Efavirenz; 8-hydroxy-Efavirenz Glucuronide; chenodeoxycholate; L-cysteate(1-); N-Hydroxylated Phenacetin; N-Hydroxylated Phenacetin Glucuronide; R-6-Hydroxywarfarin; R-6-Hydroxywarfarin Glucuronate; R-7-Hydroxywarfarin; R-7-Hydroxy Warfarin Glucuronate; R-8-Hydroxywarfarin; R-8-Hydroxywarfarin Glucuronate; S-4-Hydroxywarfarin; S-4-Hydroxywarfarin Glucuronate; S-6-Hydroxywarfarin; S-6-Hydroxywarfarin Glucuronate; Acetate; N-Acetyl-5-Aminosalicylic Acid; Acetyl 4-Aminobenzoylglycine; Acetyl 4-Aminobenzoylglycine Glucuronide; Acetaldehyde; N-acetyl-D-glucosamine; N-Acetylisoniazid; acetaminophen/ paracetamol; Acetaminophen Glucuronide; Acetaminophen glucuronide; Adenosine; Adenosylcobalamin; 2-Oxoglutarate; D-alanine; L-alanine; L-alanyl-L-aspartate; L-alanyl-L-glutamine; L-alanyl-L-glutamate; L-alanylglycine; L-alanyl-L-histidine; L-alanyl-L-leucine; L-alanyl-L-threonine; Allantoin; 4-Hydroxyalprazolam; 4-Hydroxyalprazolam Glucuronide; Alpha-Hydroxyalprazolam; Alpha-Hydroxyalprazolam Glucuronide; Desmethylalfentanil (AM14); Desmethylalfentanil Glucuronide (AM14 Glucuronide); AM1c (cyclosporine); AM1c-glucuronide (cyclosporine); N-(4-Hydroxyphenyl)Propanamide (AM5); N-(4-Hydroxyphenyl)Propanamide Glucuronide (AM5 Glucuronide); Desmethylnoralfentanil (AM6); Desmethylnoralfentanil Glucuronide (AM6 Glucuronide); Amiodarone; Carboxylamiodarone (M12); Carboxylamiodarone Glucuronide (M19); Amiodarone Glucuronide (M16); 4-Aminobenzoylglycine; 4-Aminobenzoylglycine Glucuronide; Oxidation Product Of M3 M6; Amantadine M6 Glucuronide; 7-Amino Nitrozepam; L-arabinose; Arbutin; L-arginine; L-asparagine; arsenite; arsenate; L-aspartate; atorvastatin-acid; atorvastatin-acyl-glucuronide / G2; atorvastatin-ether-glucuronide -G1; atorvastatin-lactone; atorvastatin-lactone-ether-glucuronide / G3; (Bis-(P-Hydroxyphenyl)-Pyridyl-2-Methane; Bis-(P-Hydroxy-Phenyl)-Pyridyl-2-Methane Glucuronide; BILR 355; BILR M10; BILR M12.
Boundary reactions, extracellular space, both ways: BILR M14; BILR M15; BILR M16; BILR M7; Bosentan; Bosentan Glucuronide; Biotin; butanesulfonate; benzoate; Benzoic Acid Glucuronide; Benzamide; calcium(2+); S-carboxy ibuprofen; S-carboxy ibuprofen glucuronide; Cob(I)alamin; Cob(II)alamin; Carbamazepine; Carbamazepine Glucuronide; Cadmium; CD6168; CD6168 Glucuronide; cellobiose; L-cysteinylglycine; Chloramphenicol; Chloramphenicol 3-Glucuronide; Choline; Cholate; Citrate; Chloride; Celecoxib; Carboxycelecoxib; Carboxycelecoxib Glucuronide; Celecoxib Glucuronide; Clopidogrel Carboxylic Acid; Clopidogrel Acyl-Beta-D-Glucuronide; Carbon dioxide; Co2+; L-Carnitine; cerivastatin-M1; cerivastatin-M23; cytosine; crotonobetaine; Cu2+; cerivastatin-M1-glucuronide; cerivastatin-M23-glucuronide; Cyanate; Cytidine; Clonazepam; Deaminated Amiodarone (M5); Deaminated Amiodarone Glucuronide (M14); 2-deoxyadenosine; Diclofenac; Diclofenac Acyl Glucuronide; Deoxycytidine; Di-N-Desethylamiodarone (DDEA); Di-N-Desethylamiodarone Glucuronide Conjugate (DDEA_Glc); Desmethylastemizole; Desmethylastemozole Glucuronide; Gemcitabine; 2,2-Difluorodeoxyuridine; Deoxyguanosine; 5,6-Dihydro-5-fluorouracil; 2,3-dihydroxicinnamic acid; 3-(2,3-Dihydroxyphenyl)propanoate; Digoxin; Digoxin 16-Glucuronide; Deoxyinosine; Deleobuvir; Deleobuvir Glucuronide; Dimethylamine; Dimethyl sulfide; Dimethyl sulfoxide; 5-O-Desmethyl Donepezil; 6-O-Desmethyldonepezil; Donepezil Metabolite M11; Donepezil Metabolite M12; Donepezil Metabolite M13; Donepezil Metabolite M14; Donepezil Metabolite M9; Etravarine Dihydroxylated (M4, M5, M6); Etravarine Dihydroxylated Glucuronide; Dihydroxyvoriconazole; Dihydroxyvoriconazole Glucuronide; Dopamine; 2-deoxy-D-ribose; Deoxyuridine; Dextrorphan; Dextrorphan O-Glucuronide; Efavirenz; Efavirenz Glucuronide; Eltrombopag; Eltrombopag Glucuronide (M2); Eltrombopag M3 (Glucuronide Conjugate); Eltrombopag M4 (Glucuronide Conjugate); Estradiol c; 17beta-estradiol 3-glucosiduronic acid; Estriol c; 16-Glucuronide-estriol; Estrone cytosol; estrone 3-glucosiduronic acid; Ethanolamine; ethanesulfonate; Ethanol; Ezetimibe; Ezetimibe Glucuronide; formaldehyde; 5-Fluorocytosine; Fe2+; Fe3+; Ferrichrome; Folate; Formate; D-Fructose; D-Fructuronate; L-Fucose 1-phosphate; Fumarate; fluvastatin; fluvstatin-glucuronide; des-isopropyl-dihydro-fluvastatin-tetranor; des-isopropyl-dihydro-fluvastatin-tetranor-glucuronide; D-Glucose 6-phosphate; D-Galactose; D-Galactarate; D-Galactonate; galactitol; D-Galacturonate; D-Glucosamine; gamma-butyrobetaine; glucuronide-conjugate of 3-methoxy-acetaminophen; D-glucose; D-gluconate; D-glucarate(2-); D-glucuronate; L-glutamine; Galantamine; Galantamine Glucuronide; L-glutamate; Glycine; Glycyl-L-asparagine; Glycyl-L-aspartate; glycine betaine; Glycerol; Glycerol 3-phosphate; glycolate; Gly-Cys; Glycyl-L-glutamine; Glycyl-L-glutamate; Glycylleucine; Glycyl-L-methionine; Glycylphenylalanine.
Boundary reactions, extracellular space, both ways: Glycylproline; Glycyl-L-tyrosine; Gemfibrozil; Gemfibrozil 1-O-Beta-Glucuronide; Gemfibrozil M1 (4-Ring Hydroxylated Metabolite); Gemfibrozil M2 (Benzyl Alcohol Metabolite); Gemfibrozil M3 (Benzoic Acid Metabolite); M3 Glucuronide; M2 Glucuronide; M1 Glucuronide; Guanosine; glucuronide-thiomethyl-acetaminophen conjugate; proton; Hydrogen; Water; Hexadecanoate (n-C16:0); hexanesulfonate; Hg2+; L-histidine; Hesperetin; Hesperetin 3,7-Diglucuronide; Hesperetin 3-O-Glucuronide (Aglycone Of Hesperidin); Hesperetin 3-O-Sulfate; Hesperetin 3-O-Glucuronide 7-Sulfate; Hesperetin 7-O-Glucuronide (Aglycone Of Hesperidin); Hesperetin 7-O-Sulfate; Hesperetin 7-O-Glucuronide 3-Sulfate; Hypoxanthine; ibuprofen-S; ibuprofen acyl glucuronide; L-Idonate; L-isoleucine; Indomethacin; Indomethacin Glucuronide; indole-3-acetate; Indole; Inosine; Indinavir; Indanyl Glucuronide M1; Isethionic acid; Isoniazid; Isosorbide 5-Mononitrate; Isosorbide 5-Mononitrate 2-Beta-D-Glucuronide; potassium; Ketoprofen (2-(3-Benzoylphenyl)Propionic Acid); Ketoprofen Glucuronide; D-lactate; L-lactate; Lactulose; Lactose; L-leucine; Losartan-E3174/ losartan-M6; Losartan; Losartan-N1-glucuronide; Losartan-M4 (glucuronide derivative); Losartan-N2-glucuronide / Losartan-M7; L-lysine; L-malate; Maltose; Maltohexaose; maltotriose; D-Mannose; D-Mannose 6-phosphate; mannotriose (beta-1,4); Midazolam; Midazolam Glucuronide; Midazolam-Glucuronide; Melibiose; methanol; D-Methionine; L-methionine; L-methionyl-L-alanine; L-methionine-R-sulfoxide; L-Methionine Sulfoxide; magnesium; Misonidazole; Misonidazole Glucuronide; Mn2+; D-Mannitol; 3-(n-Morpholino)Propanesulfonic Acid; Menaquinone 7; Menaquinone 8; Morphine; Morphine 3-Glucuronide; Morphine 6-Glucuronide; methanesulfonate; Metronidazole; Metronidazole Beta-D-Glucuronide; Sodium; Nicotinate; Nicotinamide; Nitrosochloramphenicol; Ammonium; NMN; Nitrite; Nitrate; Nisoldipine (M5); Nisoldipine (M5) Glucuronide; Norverapamil; Norverapamil Glucuronide; Nitrazepam, Benzalin, Neozepam; O2; octadecanoate (n-C18:0); O-Desmethylepigalantamine; O-Desmethylepigalantamine Glucuronide; O-Desmethylgalantamine; O-Desmethylgalantamine Glucuronide; Etravarine Monohydroxylated (M1, M2, M3); Etravarine Monohydroxylated Glucuronide (M7); P-Hydroxyphenobarbital; Phenobarbital O-Glucuronide; Ornithine; phenylacetate; Lead; p-Cresol; L-phenylalanine; Protoheme; p-hydroxyphenylpropionic acid; 3-(3-Hydroxyphenyl)Propionate Glucuronide; Phenacetin Glucuronide; hydrogenphosphate; Pimelate; (R)-Pantothenate; Propionate; Diphosphate; Phenylpropanoate; L-proline; Probenecid; Probenecid Acyl Beta-D-Glucuronide; Prontosil; Prontosil Glucuronide; Propranolol; Propranolol Glucuronide; Paroxetine Mi; Paroxetine Mii; Paroxetine Mii Glucuronide; Paroxetine Mi Glucuronide; Putrescine; pitavastatin; pitavastatin-glucuronide; pravastatin; pravastatin glucuronide; Pyridoxamine; Pyridoxal; Pyridoxine; Ubiquinone-8; R406; Lactam N-Glucuronide Of R406; R529; Glucuronide R529.
Boundary reactions, extracellular space, both ways: R788 (Fostamatinib); Regorafenib; regorafenib-N-ß-glucuronide; Repaglinide; Repaglinide Acyl-Beta-D-Glucuronide; D-ribose; Riboflavin; L-Rhamnose; SKF 104557 (N-Despropyl Ropinirole); SKF 104557 Carbamyl Glucuronide; SKF 96990; SKF 96990 Glucuronide; Hydroxy Ropinirole; SKF 89124 Glucuronide; rosuvastatin; rosuvastatin-glucuronide; Salicin; Sb-611855 (Intermediate Of M3); Sb_Y (Intermediate Of M4); D-glucitol; SCH 488128; SCH 57871; SCH 57871 Glucuronide; selenate; selenite; D-serine; L-serine; Nw 1689 (N-Dealkylated Safinamide); Nw 1689 Acyl Glucuronide; Sulfathiazole; Sulfathiazole Glucuronide; Siroheme; simvastatin-acyl-glucuronide; 2-Sulfamoylacetylphenol; 2-Sulfamoylacetylphenol Glucuronide; simvastatin dihydroxy acid form; SN-38; SN38 glucuronide; sulfate; Spermidine; Sulfinpyrazone; Sulfinpyrazone Glucuronide; Sulfinpyrazone Sulfone; Sulfinpyrazone Sulfone Glucuronide; Sitagliptin; Sitagliptin M3 (Ether Glucuronide Conjugate Of A Hydroxylated Derivative); Sitagliptin M4 (N-Carbomyl Glucuronide Conjugate); Succinate; Sucrose; sulfoacetate; D-Tagaturonate; N-(2-Methyl-3-Chlorophenyl)-Anthranilic Acid; Taurine; Troglitazone; Troglitazone Glucuronide; 5,6,7,8-Tetrahydrofolate; Thiamin; L-threonine; thiomethyl-sulphoxide-conjugate-acetaminophen; Thymidine; Tolfenamic Acid; Tolfenamic Acid 1A; Tolfenamic Acid 1B; Tolfenamic Acid 1X; Tolfenamic Acid 2; Tolfenamic Acid 2A; Tolfenamic Acid 3; Tolfenamic Acid 4; N-(2-Hydroxymethyl-3-Chlorophenyl)-Anthranilic Acid; N-(2-Hydroxymethyl-3-Chloro-4-Hydroxyphenyl)-Anthranilic Acid; N-(2-Formyl-3-Chlorophenyl) Anthranilic Acid; N-(2-Methyl-3- Chloro-4-Hydroxyphenyl)-Anthranilic Acid; Tolfenamic Acid M4A; N-(2-Methyl-3-Chloro-5-Hydroxyphenyl)-Anthranilic Acid; Tolfenamic Acid M5A; Tolfenamic Acid M5B; N-(2-Carboxy-3-Chlorophenyl)-Anthranilic Acid; N-(2-Methyl-3-Chloro-4-Metoxyphenyl)-Anthranilic Acid; Telmisartan; Telmisartan Glucuronide; trimethylamine; thiomethyl-conjugate-acetaminophen; Trimethylamine N-oxide; Tolcapone; Tolcapone N-Acetyl Amino Metabolite; Tolcapone N-Acetyl Amino Glucuronide; Tolcapone Amine Derivative; Tolcapone Amine Glucuronide; Tolcapone 3-Beta-D-Glucuronide; Tempol 1-O-Glucuronide And 4-O-Glucoside; Tempol 4-O-Glucoside; Tempol 4-O-Glucuronide; Tempol Hydroxylamine; Trehalose; L-tryptophan; thiomethyl-sulphoxide-acetaminophen-glucuronide; thiosulfate(2-); tetradecanoate (n-C14:0); L-tyrosine; uracil; Uridine; L-valine; Xanthine; aldehydo-D-xylose; Zinc.

Subsystem: Exchange/demand reaction